Glucosinolate biosynthesis in Leptospira biflexa serovar Patoc (strain Patoc 1 / Ames)
Subsystem of Path2Models BMID000000141682, a genome-scale metabolic model of Leptospira biflexa serovar Patoc (strain Patoc 1 / Ames). It holds 3 reactions and 2 genes.
The model assigns no subsystems; reactions are grouped by the KEGG pathway of their KEGG reaction, so a group may be only a fragment of its pathway. Arrows are two-way because the pipeline did not curate directions.

1. L-Valine:2-oxoglutarate aminotransferase (MNXR32586_i), EC 2.6.1.42, 2.6.1.6
   3-methyl-2-oxobutanoate + L-glutamate <-> L-valine zwitterion + 2-oxoglutarate  (intracellular)
   Genes: LBF_0002 or LBF_0672
   KEGG R01214

2. L-Isoleucine:2-oxoglutarate aminotransferase (MNXR31743_i), EC 2.6.1.42, 2.6.1.67
   2-oxoglutarate + L-isoleucine zwitterion <-> (S)-3-methyl-2-oxovalerate + L-glutamate  (intracellular)
   Genes: LBF_0002
   KEGG R02199

3. L-Leucine:2-oxoglutarate aminotransferase (MNXR31792_i), EC 2.6.1.42, 2.6.1.6, 2.6.1.67
   4-methyl-2-oxopentanoate + L-glutamate <-> L-leucine zwitterion + 2-oxoglutarate  (intracellular)
   Genes: LBF_0002
   KEGG R01090

Genes: LBF_0002, LBF_0672